One subsystem of kegg_model (ArnaudBelcour/kegg2bipartitegraph), a genome-scale metabolic model of an organism or community that the file does not name: 4 reactions and 4 genes.

1. malonyl-CoA:acetyl-CoA malonyltransferase (2-hydroxy-5-methyl-1-naphthoic acid forming)
   Acetyl-CoA + 5 Malonyl-CoA + 2 NADPH + 2 H+ -> 2-Hydroxy-5-methyl-1-naphthoate + 6 CoA + 5 CO2 + 3 H2O + 2 NADP+  (cytosol)
   Genes: K20422

2. 2-hydroxy-5-methyl-1-naphthoate,reduced ferredoxin:oxygen oxidoreductase (7-hydroxylating)
   2-Hydroxy-5-methyl-1-naphthoate + 2 Reduced ferredoxin + 2 H+ + Oxygen -> 2,7-Dihydroxy-5-methyl-1-naphthoate + 2 Oxidized ferredoxin + H2O  (cytosol)
   Genes: K20420

3. S-adenosyl-L-methionine:2,7-dihydroxy-5-methyl-1-naphthoate 7-O-methyltransferase
   S-Adenosyl-L-methionine + 2,7-Dihydroxy-5-methyl-1-naphthoate -> S-Adenosyl-L-homocysteine + 2-Hydroxy-7-methoxy-5-methyl-1-naphthoate  (cytosol)
   Genes: K20421

4. 2-hydroxy-7-methoxy-5-methyl-1-naphthoate:CoA ligase
   ATP + 2-Hydroxy-7-methoxy-5-methyl-1-naphthoate + CoA -> AMP + Diphosphate + 2-Hydroxy-7-methoxy-5-methyl-1-naphthoyl-CoA  (cytosol)
   Genes: K20423

Genes: K20423, K20421, K20420, K20422

Subsystem: Neocarzinostatin naphthoate moiety biosynthesis, malonyl-CoA => 2-hydroxy-5-methyl-1-naphthoate => 2-hydroxy-7-methoxy-5-methyl-1-naphthoyl-CoA